Gut microbiome atlas model msp_0318: Fatty acid biosynthesis
Organism: Alistipes indistinctus (metagenomic species pangenome msp_0318)
44 reactions.
The model file names no subsystems; reactions are grouped by the subsystem or pathway that their identifiers have in BiGG, VMH, KEGG or MetaCyc, so a group may be only a fragment of its pathway.

1. Acetyl-CoA:carbon-dioxide ligase (ADP-forming) (rxn00533), EC 6.4.1.2
   ATP + Acetyl-CoA + H2CO3 ⇌ ADP + Phosphate + H+ + Malonyl-CoA  (cytosol)

2. malonyl-ACP:[acyl-carrier-protein] transferase (rxn05465), EC 2.3.1.0, 2.3.1.39, 2.3.1.85, 2.3.1.86
   Malonyl-CoA + ACP ⇌ CoA + Malonyl-acyl-carrierprotein-  (cytosol)

3. Octanoyl-[acyl-carrier protein]:malonyl-[acyl-carrier-protein] (rxn05343), EC 2.3.1.41, 2.3.1.85, 2.3.1.86, 2.3.1.179, 2.3.1.180
   H+ + Octanoyl-ACP + Malonyl-acyl-carrierprotein- → CO2 + 3-oxodecanoyl-acp + ACP  (cytosol)

4. (3R)-3-Hydroxydecanoyl-[acyl-carrier-protein]:NADP+ oxidoreductase (rxn05338), EC 1.1.1.100, 2.3.1.85, 2.3.1.86
   NADPH + H+ + 3-oxodecanoyl-acp → NADP + (R)-3-Hydroxydecanoyl-[acyl-carrier protein]  (cytosol)

5. (3R)-3-Hydroxybutanoyl-[acyl-carrier-protein] hydro-lyase (rxn05333), EC 2.3.1.85, 2.3.1.86, 4.2.1.58, 4.2.1.60, 4.2.1.61
   (R)-3-Hydroxydecanoyl-[acyl-carrier protein] ⇌ H2O + (2E)-Decenoyl-[acp]  (cytosol)

6. Decanoyl-[acyl-carrier protein]:malonyl-CoA (rxn05327), EC 1.3.1.9, 2.3.1.86
   NADH + H+ + (2E)-Decenoyl-[acp] → NAD + Decanoyl-ACP  (cytosol)

7. Decanoyl-[acyl-carrier protein]:malonyl-[acyl-carrier-protein] (rxn05348), EC 2.3.1.41, 2.3.1.85, 2.3.1.86, 2.3.1.179, 2.3.1.180
   H+ + Decanoyl-ACP + Malonyl-acyl-carrierprotein- → CO2 + 3-oxododecanoyl-acp + ACP  (cytosol)

8. (3R)-3-Hydroxydodecanoyl-[acyl-carrier-protein]:NADP+ oxidoreductase (rxn05340), EC 1.1.1.100, 2.3.1.85, 2.3.1.86
   NADPH + H+ + 3-oxododecanoyl-acp → NADP + D-3-Hydroxydodecanoyl-[acp]  (cytosol)

9. (3R)-3-Hydroxybutanoyl-[acyl-carrier-protein] hydro-lyase (rxn05331), EC 2.3.1.85, 2.3.1.86, 4.2.1.58, 4.2.1.60, 4.2.1.61
   D-3-Hydroxydodecanoyl-[acp] ⇌ H2O + (2E)-Dodecenoyl-[acp]  (cytosol)

10. Dodecanoyl-[acyl-carrier protein]:malonyl-CoA (rxn05324), EC 1.3.1.9, 2.3.1.86
   NADH + H+ + (2E)-Dodecenoyl-[acp] → NAD + Dodecanoyl-ACP  (cytosol)

11. dodecanoyl-[acyl-carrier-protein]:malonyl-[acyl-carrier-protein] (rxn05345), EC 2.3.1.41, 2.3.1.85, 2.3.1.86, 2.3.1.179, 2.3.1.180
   H+ + Dodecanoyl-ACP + Malonyl-acyl-carrierprotein- → CO2 + 3-oxotetradecanoyl-acp + ACP  (cytosol)

12. (3R)-3-Hydroxytetradecanoyl-[acyl-carrier-protein]:NADP+ (rxn05342), EC 1.1.1.100, 2.3.1.85, 2.3.1.86
   NADPH + H+ + 3-oxotetradecanoyl-acp → NADP + HMA  (cytosol)

13. (3R)-3-Hydroxypalmitoyl-[acyl-carrier-protein] hydro-lyase (rxn05335), EC 2.3.1.85, 2.3.1.86, 4.2.1.61
   HMA ⇌ H2O + (2E)-Tetradecenoyl-[acp]  (cytosol)

14. Tetradecanoyl-[acyl-carrier protein]:malonyl-CoA (rxn05323), EC 1.3.1.9, 2.3.1.86
   NADH + H+ + (2E)-Tetradecenoyl-[acp] → NAD + Myristoyl-ACP  (cytosol)

15. Tetradecanoyl-[acyl-carrier protein]:malonyl-[acyl-carrier-protein] (rxn05344), EC 2.3.1.41, 2.3.1.85, 2.3.1.86, 2.3.1.179, 2.3.1.180
   H+ + Myristoyl-ACP + Malonyl-acyl-carrierprotein- → CO2 + 3-oxohexadecanoyl-acp + ACP  (cytosol)

16. (3R)-3-Hydroxypalmitoyl-[acyl-carrier-protein]:NADP+ oxidoreductase (rxn05336), EC 1.1.1.100, 2.3.1.85, 2.3.1.86
   NADPH + H+ + 3-oxohexadecanoyl-acp → NADP + R-3-hydroxypalmitoyl-acyl-carrierprotein-  (cytosol)

17. (3R)-3-Hydroxypalmitoyl-[acyl-carrier-protein] hydro-lyase (rxn05332), EC 2.3.1.85, 2.3.1.86, 4.2.1.61
   R-3-hydroxypalmitoyl-acyl-carrierprotein- ⇌ H2O + (2E)-Hexadecenoyl-[acp]  (cytosol)

18. Hexadecanoyl-[acyl-carrier protein]:malonyl-CoA (rxn05328), EC 1.3.1.9, 2.3.1.86
   NADH + H+ + (2E)-Hexadecenoyl-[acp] → NAD + hexadecanoyl-acp  (cytosol)

19. Hexadecanoyl-[acyl-carrier protein:malonyl-CoA (rxn05354), EC 1.3.1.10, 2.3.1.85
   NADPH + H+ + (2E)-Hexadecenoyl-[acp] → NADP + hexadecanoyl-acp  (cytosol)

20. Tetradecanoyl-[acyl-carrier protein]:malonyl-CoA (rxn05351), EC 1.3.1.10, 2.3.1.85
   NADPH + H+ + (2E)-Tetradecenoyl-[acp] → NADP + Myristoyl-ACP  (cytosol)

21. Dodecanoyl-[acyl-carrier-protein] hydrolase (rxn06556), EC 3.1.2.21, 3.1.2.14
   H2O + Dodecanoyl-ACP → H+ + ddca + ACP  (cytosol)

22. Dodecanoyl-[acyl-carrier protein]: malonyl-CoA (rxn05355), EC 1.3.1.10, 2.3.1.85
   NADPH + H+ + (2E)-Dodecenoyl-[acp] → NADP + Dodecanoyl-ACP  (cytosol)

23. fatty-acyl-ACP hydrolase (rxn08433), EC 3.1.2.14, 3.1.2.-
   H2O + Decanoyl-ACP → H+ + Decanoate + ACP  (cytosol)

24. Decanoyl-[acyl-carrier protein]:malonyl-CoA (rxn05356), EC 1.3.1.10, 2.3.1.85
   NADPH + H+ + (2E)-Decenoyl-[acp] → NADP + Decanoyl-ACP  (cytosol)

25. butyryl-[acyl-carrier protein]:malonyl-[acyl-carrier-protein] (rxn05346), EC 2.3.1.41, 2.3.1.85, 2.3.1.86, 2.3.1.179, 2.3.1.180
   H+ + Butyryl-ACP + Malonyl-acyl-carrierprotein- → CO2 + 3-Oxohexanoyl-[acp] + ACP  (cytosol)

26. (3R)-3-Hydroxyhexanoyl-[acyl-carrier-protein]:NADP+ oxidoreductase (rxn05337), EC 1.1.1.100, 2.3.1.85, 2.3.1.86
   NADPH + H+ + 3-Oxohexanoyl-[acp] → NADP + D-3-Hydroxyhexanoyl-[acp]  (cytosol)

27. (3R)-3-Hydroxybutanoyl-[acyl-carrier-protein] hydro-lyase (rxn05330), EC 2.3.1.85, 2.3.1.86, 4.2.1.58
   D-3-Hydroxyhexanoyl-[acp] ⇌ H2O + (2E)-Hexenoyl-[acp]  (cytosol)

28. Hexanoyl-[acyl-carrier protein]:malonyl-CoA (rxn05326), EC 1.3.1.9, 2.3.1.86
   NADH + H+ + (2E)-Hexenoyl-[acp] → NAD + Hexanoyl-ACP  (cytosol)

29. hexanoyl-[acyl-carrier protein]:malonyl-[acyl-carrier-protein] (rxn05350), EC 2.3.1.41, 2.3.1.85, 2.3.1.86, 2.3.1.179, 2.3.1.180
   H+ + Hexanoyl-ACP + Malonyl-acyl-carrierprotein- → CO2 + 3-oxooctanoyl-acp + ACP  (cytosol)

30. (3R)-3-Hydroxyoctanoyl-[acyl-carrier-protein]:NADP+ oxidoreductase (rxn05341), EC 1.1.1.100, 2.3.1.85, 2.3.1.86
   NADPH + H+ + 3-oxooctanoyl-acp → NADP + (R)-3-Hydroxyoctanoyl-[acyl-carrier protein]  (cytosol)

31. (3R)-3-Hydroxybutanoyl-[acyl-carrier-protein] hydro-lyase (rxn05334), EC 2.3.1.85, 2.3.1.86, 4.2.1.58, 4.2.1.59, 4.2.1.61
   (R)-3-Hydroxyoctanoyl-[acyl-carrier protein] ⇌ H2O + (2E)-Octenoyl-[acp]  (cytosol)

32. Octanoyl-[acyl-carrier protein]:malonyl-CoA (rxn05325), EC 1.3.1.9, 2.3.1.86
   NADH + H+ + (2E)-Octenoyl-[acp] → NAD + Octanoyl-ACP  (cytosol)

33. fatty-acyl-ACP hydrolase (rxn08438), EC 3.1.2.14, 3.1.2.-
   H2O + Octanoyl-ACP → H+ + octanoate + ACP  (cytosol)

34. Octanoyl-[acyl-carrier protein]:malonyl-CoA (rxn05352), EC 1.3.1.10, 2.3.1.85
   NADPH + H+ + (2E)-Octenoyl-[acp] → NADP + Octanoyl-ACP  (cytosol)

35. Hexanoyl-[acyl-carrier protein]:oxoacyl- and enoyl-reducing and (rxn05357), EC 1.3.1.10, 2.3.1.85
   NADPH + H+ + (2E)-Hexenoyl-[acp] → NADP + Hexanoyl-ACP  (cytosol)

36. Acyl-[acyl-carrier-protein]:malonyl-[acyl-carrier-protein] (rxn05347), EC 2.3.1.41, 2.3.1.85, 2.3.1.86, 2.3.1.179, 2.3.1.180
   H+ + Malonyl-acyl-carrierprotein- + Acetyl-ACP → CO2 + Acetoacetyl-ACP + ACP  (cytosol)

37. (3R)-3-Hydroxybutanoyl-[acyl-carrier protein]:NADP+ oxidoreductase (rxn05339), EC 1.1.1.100, 2.3.1.85, 2.3.1.86
   NADP + (R)-3-Hydroxybutanoyl-[acyl-carrier protein] ⇌ NADPH + H+ + Acetoacetyl-ACP  (cytosol)

38. Palmitate:CoA ligase (AMP-forming) (rxn00947), EC 6.2.1.3
   ATP + CoA + H+ + Palmitate → PPi + AMP + Palmitoyl-CoA  (cytosol)

39. (3R)-3-Hydroxybutanoyl-[acyl-carrier-protein] hydro-lyase (rxn05329), EC 4.2.1.58
   (R)-3-Hydroxybutanoyl-[acyl-carrier protein] ⇌ H2O + But-2-enoyl-[acyl-carrier protein]  (cytosol)

40. Butyryl-[acyl-carrier protein]:malonyl-CoA (rxn05322), EC 1.3.1.9, 2.3.1.86
   NADH + H+ + But-2-enoyl-[acyl-carrier protein] → NAD + Butyryl-ACP  (cytosol)

41. Butyryl-[acyl-carrier protein]:malonyl-CoA (rxn05353), EC 1.3.1.10
   NADPH + H+ + But-2-enoyl-[acyl-carrier protein] → NADP + Butyryl-ACP  (cytosol)

42. 3oxoacyl-acp reductase (c18:0) (rxn07577), EC 1.1.1.100
   NADPH + H+ + 3-Oxostearoyl-[acp] → NADP + 3-Hydroxystearoyl-[acp]  (cytosol)

43. 3hydroxyacyl-acp dehydratase (c18:0) (rxn07578), EC 4.2.1.-
   H2O + (2E)-Octadecenoyl-[acp] → 3-Hydroxystearoyl-[acp]  (cytosol)

44. rxn07579, EC 1.3.1.-
   NADH + H+ + (2E)-Octadecenoyl-[acp] → NAD + Stearoyl-[acyl-carrier protein]  (cytosol)